bg11-EX_photon_e:478.046-treatment_10h_45Context_Model (extrevaro/e-merlin): Tyrosine, Tryptophan, and Phenylalanine Metabolism
Organism: an organism or community that the file does not name
17 reactions and 20 genes.
The model file names no subsystems; reactions are grouped by the subsystem or pathway that their identifiers have in BiGG, VMH, KEGG or MetaCyc, so a group may be only a fragment of its pathway.

reaction | equation | compartment | EC | gene rule | PMID
3-deoxy-D-arabino-heptulosonate 7-phosphate synthetase | H2O + D-Erythrose 4-phosphate + Phosphoenolpyruvate → Phosphate + 2-Dehydro-3-deoxy-D-arabino-heptonate 7-phosphate | cytosol | 2.5.1.54 | SGL_RS03435 | -
3-dehydroquinate synthase | 2-Dehydro-3-deoxy-D-arabino-heptonate 7-phosphate → Phosphate + 3-Dehydroquinate | cytosol | 4.2.3.4 | SGL_RS09600 | -
3-dehydroquinate dehydratase, irreversible | 3-Dehydroquinate → H2O + 3-Dehydroshikimate | cytosol | 4.2.1.10 | SGL_RS06095 | -
Shikimate dehydrogenase | H+ + NADPH + 3-Dehydroshikimate → NADP+ + Shikimate | cytosol | 1.1.1.25, 1.1.1.282 | SGL_RS17415 | -
Shikimate kinase | ATP C10H12N5O13P3 + Shikimate → ADP C10H12N5O10P2 + H+ + Shikimate 5-phosphate | cytosol | 2.7.1.71 | SGL_RS03075 | -
3-phosphoshikimate 1-carboxyvinyltransferase | Phosphoenolpyruvate + Shikimate 5-phosphate → Phosphate + 5-O-(1-Carboxyvinyl)-3-phosphoshikimate | cytosol | 2.5.1.19 | SGL_RS11755 | -
Chorismate synthase | 5-O-(1-Carboxyvinyl)-3-phosphoshikimate → Phosphate + Chorismate | cytosol | 4.2.3.5 | SGL_RS06190 | -
Chorismate mutase | Chorismate → Prephenate | cytosol | 5.4.99.5 | SGL_RS15675 | -
Prephenate dehydrogenase | NAD+ + Prephenate → NADH + 3-(4-Hydroxyphenyl)pyruvate + CO2 | cytosol | 1.3.1.12 | SGL_RS09070 | -
Tyrosine transaminase | 2-Oxoglutarate + L-Tyrosine ⇌ 3-(4-Hydroxyphenyl)pyruvate + L-Glutamate | cytosol | 2.6.1.1, 2.6.1.5, 2.6.1.57 | SGL_RS08515 or SGL_RS13785 or SGL_RS16530 | -
Phenylalanine transaminase | 2-Oxoglutarate + L-Phenylalanine ⇌ L-Glutamate + Phenylpyruvate | cytosol | 2.6.1.1, 2.6.1.5, 2.6.1.57 | SGL_RS08515 or SGL_RS13785 or SGL_RS16530 | -
Prephenate dehydratase | H+ + Prephenate → H2O + CO2 + Phenylpyruvate | cytosol | 4.2.1.51, 4.2.1.91 | SGL_RS03135 | -
Anthranilate synthase | L-Glutamine + Chorismate → H+ + L-Glutamate + Pyruvate + Anthranilate | cytosol | 4.1.3.27 | SGL_RS02440 and SGL_RS13880 | -
Anthranilate phosphoribosyltransferase | 5-Phospho-alpha-D-ribose 1-diphosphate + Anthranilate → Diphosphate + N-(5-Phospho-D-ribosyl)anthranilate | cytosol | 2.4.2.18 | SGL_RS07485 | -
Phosphoribosylanthranilate isomerase (irreversible) | N-(5-Phospho-D-ribosyl)anthranilate → 1-(2-Carboxyphenylamino)-1-deoxy-D-ribulose 5-phosphate | cytosol | 5.3.1.24 | SGL_RS12060 | -
Indole-3-glycerol-phosphate synthase | H+ + 1-(2-Carboxyphenylamino)-1-deoxy-D-ribulose 5-phosphate → H2O + CO2 + C'-(3-Indolyl)-glycerol 3-phosphate | cytosol | 4.1.1.48 | SGL_RS16890 | -
Tryptophan synthase (indoleglycerol phosphate) | C'-(3-Indolyl)-glycerol 3-phosphate + L-Serine → H2O + Glyceraldehyde 3-phosphate + L-Tryptophan | cytosol | 4.2.1.20 | SGL_RS03395 and SGL_RS16740 | -